One subsystem of AGORA2 Enterococcus faecium UAA716, a genome-scale metabolic model of Enterococcus faecium UAA716, version 2.01: 25 reactions and 23 genes.

1. Deoxyribokinase, EC 2.7.1.15
   ATP + 2-deoxy-D-ribose → 2-deoxy-D-ribose 5-phosphate(2-) + ADP + H+  (cytosol)
   Genes: SK1_RS05510

2. 2-Deoxy-D-ribose-5-phosphate acetaldehyde-lyase, EC 4.1.2.4
   2-deoxy-D-ribose 5-phosphate(2-) ⇌ Acetaldehyde + Glyceraldehyde 3-phosphate  (cytosol)
   Genes: SK1_RS03610

3. 2-dehydro-3-deoxy-D-gluconate-6-phosphate, EC 4.1.2.14
   2-Dehydro-3-deoxy-D-gluconate 6-phosphate ⇌ Glyceraldehyde 3-phosphate + Pyruvate  (cytosol)
   Genes: 1157455.3.236_1.peg

4. Transaldolase, EC 2.2.1.2
   Glyceraldehyde 3-phosphate + Sedoheptulose 7-phosphate ⇌ D-Erythrose 4-phosphate + D-Fructose 6-phosphate  (cytosol)
   Genes: 1157455.3.1292_41.peg

5. Sedoheptulose 1,7-bisphosphate D-glyceraldehyde-3-phosphate-lyase, EC 4.1.2.13
   Sedoheptulose 1,7-bisphosphate ⇌ Dihydroxyacetone phosphate + D-Erythrose 4-phosphate  (cytosol)
   Genes: SK1_RS14790 or SK1_RS05100

6. Transketolase, EC 2.2.1.1
   D-Erythrose 4-phosphate + D-xylulose 5-phosphate(2-) ⇌ D-Fructose 6-phosphate + Glyceraldehyde 3-phosphate  (cytosol)
   Genes: 1157455.3.1496_42.peg

7. Transketolase, EC 2.2.1.1
   alpha-D-Ribose 5-phosphate + D-xylulose 5-phosphate(2-) ⇌ Glyceraldehyde 3-phosphate + Sedoheptulose 7-phosphate  (cytosol)
   Genes: 1157455.3.1496_42.peg

8. ATPSedoheptulose 7-phosphate 1-phosphotransferase, EC 2.7.1.11
   ATP + Sedoheptulose 7-phosphate → ADP + H+ + Sedoheptulose 1,7-bisphosphate  (cytosol)
   Genes: SK1_RS13785

9. 2-Deoxy-D-Ribose 1-Phosphate 1, 5-Phosphomutase Ec:5.4.2.7
   2-Deoxy-D-ribose 1-phosphate ⇌ 2-deoxy-D-ribose 5-phosphate(2-)  (cytosol)
   Genes: SK1_RS03640

10. beta-D-Glucose-6-phosphateNADP+ 1-oxoreductase, EC 1.1.1.49
   beta-D-glucose 6-phosphate + NADP+ ⇌ 6-phospho-D-glucono-1,5-lactone + H+ + NADPH  (cytosol)
   Genes: 1157455.3.1894_46.peg

11. 6-Phosphogluconolactonase, EC 3.1.1.31
   6-phospho-D-glucono-1,5-lactone + H2O → 6-Phospho-D-gluconate + H+  (cytosol)
   Genes: 1157455.3.2151_32.peg

12. Phosphogluconate Dehydrogenase, EC 1.1.1.351, 1.1.1.44
   6-Phospho-D-gluconate + NADP+ → CO2 + NADPH + D-ribulose 5-phosphate(2-)  (cytosol)
   Genes: 1157455.3.1304_18.peg or 1157455.3.1771_18.peg

13. Ribulose 5-Phosphate 3-Epimerase, EC 5.1.3.1
   D-ribulose 5-phosphate(2-) ⇌ D-xylulose 5-phosphate(2-)  (cytosol)
   Genes: SK1_RS08465

14. D-Xylulose 5-phosphate D-glyceraldehyde-3-phosphate-lyase, EC 4.1.2.22
   phosphate + D-xylulose 5-phosphate(2-) → Acetyl phosphate + Glyceraldehyde 3-phosphate + H2O  (cytosol)
   Genes: SK1_RS10635

15. Ribose-5-Phosphate Isomerase, EC 5.3.1.6
   alpha-D-Ribose 5-phosphate ⇌ D-ribulose 5-phosphate(2-)  (cytosol)
   Genes: 1157455.3.62_39.peg

16. glucose 6-phosphate dehydrogenase
   D-Glucose 6-phosphate + NADP+ → 6-phospho-D-glucono-1,5-lactone + H+ + NADPH  (cytosol)
   Genes: 1157455.3.1894_46.peg

17. gluconokinase, EC 2.7.1.12
   ATP + D-gluconate → 6-Phospho-D-gluconate + ADP + H+  (cytosol)
   Genes: SK1_RS08050

18. beta-D-Glucose:NAD+ 1-oxoreductase, EC 1.1.1.47
   beta D-glucose + NAD+ ⇌ Gluconolactone + H+ + NADH  (cytosol)
   Genes: 1157455.3.1130_16.peg or 1157455.3.1322_16.peg

19. beta-D-Glucose:NADP+ 1-oxoreductase, EC 1.1.1.47
   beta D-glucose + NADP+ ⇌ Gluconolactone + H+ + NADPH  (cytosol)
   Genes: 1157455.3.1130_16.peg or 1157455.3.1322_16.peg

20. Phosphopentomutase, EC 5.4.2.-, 5.4.2.2, 5.4.2.7
   alpha-D-Ribose 1-phosphate ⇌ alpha-D-Ribose 5-phosphate  (cytosol)
   Genes: SK1_RS03640

21. Phosphoribosylpyrophosphate Synthetase, EC 2.7.6.1
   ATP + alpha-D-Ribose 5-phosphate ⇌ AMP + H+ + 5-Phospho-alpha-D-ribose 1-diphosphate  (cytosol)
   Genes: SK1_RS08385 or SK1_RS07765

22. Ribokinase, EC 2.7.1.15
   ATP + D-ribose → ADP + H+ + alpha-D-Ribose 5-phosphate  (cytosol)
   Genes: SK1_RS05510

23. D-Ribulokinase, EC 2.7.1.47
   ATP + D-ribulose → ADP + H+ + D-ribulose 5-phosphate(2-)  (cytosol)
   Genes: SK1_RS15645

24. L-ribulokinase (L-ribulose), EC 2.7.1.16
   ATP + L-Ribulose → ADP + H+ + L-Ribulose 5-phosphate  (cytosol)
   Genes: SK1_RS15645

25. Xylulokinase, EC 2.7.1.17
   ATP + D-xylulose → ADP + H+ + D-xylulose 5-phosphate(2-)  (cytosol)
   Genes: SK1_RS08135

Subsystem: Pentose phosphate pathway